One subsystem of AGORA2 Clostridium butyricum E4 str BoNT E BL5262, a genome-scale metabolic model of Clostridium butyricum E4 str BoNT E BL5262, version 2.01: 176 reactions and 6 genes.

1. 1-hydroxy S-ibuprofen beta-glucuronidase  extracellular
   1-hydroxy S-ibuprofen-glucuronide + H2O => 1-hydroxy S-ibuprofen + D-glucuronate + H+  (extracellular space)
   Genes: 632245.3.425_55.peg

2. 1-OH-midazolam-glucuronide beta-glucuronidase  extracellular
   1-OH-midazolam-glucuronide + H2O => 1-OH-midazolam + D-glucuronate  (extracellular space)
   Genes: 632245.3.425_55.peg

3. 2-hydroxy-atorvastatin-acyl-glucuronide beta-glucuronidase  extracellular
   2-hydroxy-atorvastatin-acyl-glucuronide + H2O => 2-hydroxy-atorvastatin-acid / ortho-hydroxy-atorvastatin acid + D-glucuronate + H+  (extracellular space)
   Genes: 632245.3.425_55.peg

4. 2-hydroxy-atorvastatin-lactone-glucuronide beta-glucuronidase  extracellular
   2-hydroxy-atorvastatin-lactone-glucuronide + H2O => 2-hydroxy-atorvastatin-lactone / ortho-hydroxy-atorvastatin lactone + D-glucuronate  (extracellular space)
   Genes: 632245.3.425_55.peg

5. 2-hydroxy-S-ibuprofen beta-glucuronidase  extracellular
   2-hydroxy S-ibuprofen-glucuronide + H2O => 2-hydroxy-S-ibuprofen + D-glucuronate + H+  (extracellular space)
   Genes: 632245.3.425_55.peg

6. 2-Hydroxy Carbamazepine Glucuronide beta-glucuronidase  extracellular
   2-Hydroxy Carbamazepine Glucuronide + H2O => 2-Hydroxycarbamazepine + D-glucuronate  (extracellular space)
   Genes: 632245.3.425_55.peg

7. 2-Hydroxymetronidazole Glucuronide beta-glucuronidase  extracellular
   2-Hydroxymetronidazole Glucuronide + H2O => 2-Hydroxymetronidazole + D-glucuronate  (extracellular space)
   Genes: 632245.3.425_55.peg

8. 3-hydroxy S-ibuprofen beta-glucuronidase  extracellular
   3-hydroxy S-ibuprofen-glucuronide + H2O => 3-hydroxy S-ibuprofen + D-glucuronate + H+  (extracellular space)
   Genes: 632245.3.425_55.peg

9. 3-Hydroxy Carbamazepine Glucuronide beta-glucuronidase  extracellular
   3-Hydroxy Carbamazepine Glucuronide + H2O => 3-Hydroxycarbamazepine + D-glucuronate  (extracellular space)
   Genes: 632245.3.425_55.peg

10. 3-Hydroxydesloratadine Glucuronide beta-glucuronidase  extracellular
   3-Hydroxydesloratadine Glucuronide + H2O => 3-Hydroxydesloratadine + D-glucuronate  (extracellular space)
   Genes: 632245.3.425_55.peg

11. 3-Hydroxy N-Desethylamiodarone Glucuronide (3-Hydroxy_MDEA_Glc) (M15) beta-glucuronidase  extracellular
   3-Hydroxy N-Desethylamiodarone Glucuronide (3-Hydroxy_MDEA_Glc) (M15) + H2O => 3-Hydroxy N-Desethylamiodarone (3-Hydroxy_MDEA) (M8) + D-glucuronate  (extracellular space)
   Genes: 632245.3.425_55.peg

12. 3-Hydroxymorphinan O-Glucuronide beta-glucuronidase  extracellular
   3-Hydroxymorphinan O-Glucuronide + H2O => 3-Hydroxymorphinan + D-glucuronate  (extracellular space)
   Genes: 632245.3.425_55.peg

13. 4-Dehydroxytempol 1-O-Glucuronide beta-glucuronidase  extracellular
   4-Dehydroxytempol 1-O-Glucuronide + H2O => 4-Dehydroxytempol + D-glucuronate + H+  (extracellular space)
   Genes: 632245.3.425_55.peg

14. 4-OH-midazolam-glucuronide beta-glucuronidase  extracellular
   4-OH-midazolam-glucuronide + H2O => 4-OH-midazolam + D-glucuronate  (extracellular space)
   Genes: 632245.3.425_55.peg

15. 4-Hydroxydiclofenac Glucuronide beta-glucuronidase  extracellular
   4-Hydroxydiclofenac Glucuronide + H2O => 4-Hydroxydiclofenac + D-glucuronate + H+  (extracellular space)
   Genes: 632245.3.425_55.peg

16. 4-Hydroxybenzyl Ketoprofen Glucuronide beta-glucuronidase  extracellular
   4-Hydroxybenzyl Ketoprofen Glucuronide + H2O => 4-Hydroxybenzyl Ketoprofen + D-glucuronate + H+  (extracellular space)
   Genes: 632245.3.425_55.peg

17. 4-Hydroxy Levamisole Glucuronide beta-glucuronidase  extracellular
   4-Hydroxy Levamisole Glucuronide + H2O => 4-Hydroxy Levamisole (M1) + D-glucuronate  (extracellular space)
   Genes: 632245.3.425_55.peg

18. 4-Hydroxymethamphetamine Glucuronide beta-glucuronidase  extracellular
   4-Hydroxymethamphetamine Glucuronide + H2O => 4-Hydroxymethamphetamine + D-glucuronate + H+  (extracellular space)
   Genes: 632245.3.425_55.peg

19. 4-Hydroxypropranolol Glucuronide beta-glucuronidase  extracellular
   4-Hydroxypropranolol Glucuronide + H2O => 4-Hydroxypropanolol + D-glucuronate  (extracellular space)
   Genes: 632245.3.425_55.peg

20. 4-Hydroxy Triazolam Glucuronide beta-glucuronidase  extracellular
   4-Hydroxy Triazolam Glucuronide + H2O => 4-Hydroxytriazolam + D-glucuronate  (extracellular space)
   Genes: 632245.3.425_55.peg

21. 4-Hydroxyvoriconazole Glucuronide beta-glucuronidase  extracellular
   4-Hydroxyvoriconazole Glucuronide + H2O => 4-Hydroxyvoriconazole + D-glucuronate + H+  (extracellular space)
   Genes: 632245.3.425_55.peg

22. 5-hydroxy-fluvastatin-glucuronide beta-glucuronidase  extracellular
   5-hydroxy-fluvastatin-glucuronide + H2O => 5-hydroxy-fluvastatin + D-glucuronate  (extracellular space)
   Genes: 632245.3.425_55.peg

23. 5-Hydroxy-Sulfapyridine-O-Glucuronide beta-glucuronidase  extracellular
   5-Hydroxy-Sulfapyridine-O-Glucuronide + H2O => 5-Hydroxy-Sulfapyridine + D-glucuronate + H+  (extracellular space)
   Genes: 632245.3.425_55.peg

24. 6-beta-OH-gliclazide-glucuronide beta-glucuronidase  extracellular
   6-beta-OH-gliclazide-glucuronide + H2O => 6-beta-OH-gliclazide + D-glucuronate  (extracellular space)
   Genes: 632245.3.425_55.peg

25. 6-hydroxy-fluvastatin-glucuronide beta-glucuronidase  extracellular
   6-hydroxy-fluvastatin-glucuronide + H2O => 6-hydroxy-fluvastatin + D-glucuronate  (extracellular space)
   Genes: 632245.3.425_55.peg

26. 7-beta-OH-gliclazide beta-glucuronidase  extracellular
   7-beta-OH-gliclazide-glucuronide + H2O => 7-beta-OH-gliclazide + D-glucuronate  (extracellular space)
   Genes: 632245.3.425_55.peg

27. 7-hydroxy-Efavirenz Glucuronide beta-glucuronidase  extracellular
   7-hydroxy-Efavirenz Glucuronide + H2O => 7-hydroxy-Efavirenz + D-glucuronate + H+  (extracellular space)
   Genes: 632245.3.425_55.peg

28. 8 14-Dihydroxyefavirenz Glucuronide beta-glucuronidase  extracellular
   8,14-Dihydroxyefavirenz Glucuronide + H2O => 8,14-Dihydroxyefavirenz + D-glucuronate + H+  (extracellular space)
   Genes: 632245.3.425_55.peg

29. 8-hydroxy-Efavirenz Glucuronide beta-glucuronidase  extracellular
   8-hydroxy-Efavirenz Glucuronide + H2O => 8-hydroxy-Efavirenz + D-glucuronate + H+  (extracellular space)
   Genes: 632245.3.425_55.peg

30. Acetaminophen glucuronide beta-glucuronidase  extracellular
   Acetaminophen glucuronide + H2O => acetaminophen/ paracetamol + D-glucuronate  (extracellular space)
   Genes: 632245.3.425_55.peg

31. Acetaminophen Glucuronide beta-glucuronidase  extracellular
   Acetaminophen Glucuronide + H2O => acetaminophen/ paracetamol + D-glucuronate  (extracellular space)
   Genes: 632245.3.425_55.peg

32. Acetyl 4-Aminobenzoylglycine Glucuronide beta-glucuronidase  extracellular
   Acetyl 4-Aminobenzoylglycine Glucuronide + H2O => Acetyl 4-Aminobenzoylglycine + D-glucuronate  (extracellular space)
   Genes: 632245.3.425_55.peg

33. Glycerone Phosphate Phosphohydrolase (Fostamatinib)
   O2 [extracellular space] + R788 (Fostamatinib) [extracellular space] => CO2 [extracellular space] + H+ [cytosol] + phosphate [cytosol] + R406 [extracellular space]
   Genes: 632245.3.3668.peg

34. 4-Hydroxyalprazolam Glucuronide beta-glucuronidase  extracellular
   4-Hydroxyalprazolam Glucuronide + H2O => 4-Hydroxyalprazolam + D-glucuronate  (extracellular space)
   Genes: 632245.3.425_55.peg

35. Alpha-Hydroxyalprazolam Glucuronide beta-glucuronidase  extracellular
   Alpha-Hydroxyalprazolam Glucuronide + H2O => Alpha-Hydroxyalprazolam + D-glucuronate  (extracellular space)
   Genes: 632245.3.425_55.peg

36. Desmethylalfentanil Glucuronide (AM14 Glucuronide) beta-glucuronidase  extracellular
   Desmethylalfentanil Glucuronide (AM14 Glucuronide) + H2O => Desmethylalfentanil (AM14) + D-glucuronate + H+  (extracellular space)
   Genes: 632245.3.425_55.peg

37. AM1c-glucuronide (cyclosporine) beta-glucuronidase  extracellular
   AM1c-glucuronide (cyclosporine) + H2O => AM1c (cyclosporine) + D-glucuronate  (extracellular space)
   Genes: 632245.3.425_55.peg

38. N-(4-Hydroxyphenyl)Propanamide Glucuronide (AM5 Glucuronide) beta-glucuronidase  extracellular
   N-(4-Hydroxyphenyl)Propanamide Glucuronide (AM5 Glucuronide) + H2O => N-(4-Hydroxyphenyl)Propanamide (AM5) + D-glucuronate + H+  (extracellular space)
   Genes: 632245.3.425_55.peg

39. Desmethylnoralfentanil Glucuronide (AM6 Glucuronide) beta-glucuronidase  extracellular
   Desmethylnoralfentanil Glucuronide (AM6 Glucuronide) + H2O => Desmethylnoralfentanil (AM6) + D-glucuronate + H+  (extracellular space)
   Genes: 632245.3.425_55.peg

40. Carboxylamiodarone Glucuronide (M19) beta-glucuronidase  extracellular
   Carboxylamiodarone Glucuronide (M19) + H2O => Carboxylamiodarone (M12) + D-glucuronate + H+  (extracellular space)
   Genes: 632245.3.425_55.peg

41. Amiodarone Glucuronide (M16) beta-glucuronidase  extracellular
   Amiodarone Glucuronide (M16) + H2O => Amiodarone + D-glucuronate + H+  (extracellular space)
   Genes: 632245.3.425_55.peg

42. Amantadine M6 Glucuronide beta-glucuronidase  extracellular
   Amantadine M6 Glucuronide + H2O => Oxidation Product Of M3 M6 + D-glucuronate  (extracellular space)
   Genes: 632245.3.425_55.peg

43. 4-Aminobenzoylglycine Glucuronide beta-glucuronidase  extracellular
   4-Aminobenzoylglycine Glucuronide + H2O => 4-Aminobenzoylglycine + D-glucuronate  (extracellular space)
   Genes: 632245.3.425_55.peg

44. atorvastatin-acyl-glucuronide / G2 beta-glucuronidase  extracellular
   atorvastatin-acyl-glucuronide / G2 => atorvastatin-lactone + D-glucuronate  (extracellular space)
   Genes: 632245.3.425_55.peg

45. atorvastatin-ether-glucuronide -G1 beta-glucuronidase  extracellular
   atorvastatin-ether-glucuronide -G1 + 2 H2O => atorvastatin-acid + 2 D-glucuronate  (extracellular space)
   Genes: 632245.3.425_55.peg

46. atorvastatin-lactone-ether-glucuronide / G3 beta-glucuronidase  extracellular
   atorvastatin-lactone-ether-glucuronide / G3 + H2O => atorvastatin-lactone + D-glucuronate  (extracellular space)
   Genes: 632245.3.425_55.peg

47. Bis-(P-Hydroxy-Phenyl)-Pyridyl-2-Methane Glucuronide beta-glucuronidase  extracellular
   Bis-(P-Hydroxy-Phenyl)-Pyridyl-2-Methane Glucuronide + H2O => (Bis-(P-Hydroxyphenyl)-Pyridyl-2-Methane + D-glucuronate + H+  (extracellular space)
   Genes: 632245.3.425_55.peg

48. BILR M10 beta-glucuronidase  extracellular
   BILR M10 + H2O => BILR 355 + D-glucuronate + H+  (extracellular space)
   Genes: 632245.3.425_55.peg

49. BILR M12 beta-glucuronidase  extracellular
   BILR M12 + H2O => BILR M7 + D-glucuronate + H+  (extracellular space)
   Genes: 632245.3.425_55.peg

50. BILR M15 beta-glucuronidase  extracellular
   BILR M15 + H2O => BILR M14 + D-glucuronate + H+  (extracellular space)
   Genes: 632245.3.425_55.peg

51. BILR M16 beta-glucuronidase  extracellular
   BILR M16 + H2O => BILR 355 + D-glucuronate + H+  (extracellular space)
   Genes: 632245.3.425_55.peg

52. Bosentan Glucuronide beta-glucuronidase  extracellular
   Bosentan Glucuronide + H2O => Bosentan + D-glucuronate + H+  (extracellular space)
   Genes: 632245.3.425_55.peg

53. Benzoic acid glucuronide beta-glucuronidase  extracellular
   Benzoic Acid Glucuronide + H2O => benzoate + D-glucuronate + H+  (extracellular space)
   Genes: 632245.3.425_55.peg

54. Chloramphenicol Microbiota nitroreduction
   Chloramphenicol + H+ + NADPH <=> H2O + NADP+ + Nitrosochloramphenicol  (cytosol)
   Genes: 632245.3.3659.peg

55. S-carboxy ibuprofen beta-glucuronidase  extracellular
   S-carboxy ibuprofen glucuronide + H2O => S-carboxy ibuprofen + D-glucuronate + H+  (extracellular space)
   Genes: 632245.3.425_55.peg

56. Carbamazepine Glucuronide beta-glucuronidase  extracellular
   Carbamazepine Glucuronide + H2O => Carbamazepine + D-glucuronate  (extracellular space)
   Genes: 632245.3.425_55.peg

57. CD6168 Glucuronide beta-glucuronidase  extracellular
   CD6168 Glucuronide + H2O => CD6168 + D-glucuronate + 2 H+  (extracellular space)
   Genes: 632245.3.425_55.peg

58. Chloramphenicol 3-Glucuronide beta-glucuronidase  extracellular
   Chloramphenicol 3-Glucuronide + H2O => Chloramphenicol + D-glucuronate  (extracellular space)
   Genes: 632245.3.425_55.peg

59. Carboxycelecoxib Glucuronide beta-glucuronidase  extracellular
   Carboxycelecoxib Glucuronide + H2O => Carboxycelecoxib + D-glucuronate + H+  (extracellular space)
   Genes: 632245.3.425_55.peg

60. Celecoxib Glucuronide beta-glucuronidase  extracellular
   Celecoxib Glucuronide + H2O => Celecoxib + D-glucuronate  (extracellular space)
   Genes: 632245.3.425_55.peg

61. Clopidogrel Acyl-Beta-D-Glucuronide beta-glucuronidase  extracellular
   Clopidogrel Acyl-Beta-D-Glucuronide + H2O => Clopidogrel Carboxylic Acid + D-glucuronate  (extracellular space)
   Genes: 632245.3.425_55.peg

62. cerivastatin-M1-glucuronide beta-glucuronidase  extracellular
   cerivastatin-M1-glucuronide + H2O => cerivastatin-M1 + D-glucuronate  (extracellular space)
   Genes: 632245.3.425_55.peg

63. cerivastatin-M23-glucuronide beta-glucuronidase  extracellular
   cerivastatin-M23-glucuronide + H2O => cerivastatin-M23 + D-glucuronate  (extracellular space)
   Genes: 632245.3.425_55.peg

64. Clonazepam Microbiota nitroreduction
   Clonazepam + 3 H+ + 3 NADPH <=> 7-Aminoclonazepam + 2 H2O + 3 NADP+  (cytosol)
   Genes: 632245.3.3659.peg

65. Deaminated Amiodarone Glucuronide (M14) beta-glucuronidase  extracellular
   Deaminated Amiodarone Glucuronide (M14) + H2O => Deaminated Amiodarone (M5) + D-glucuronate  (extracellular space)
   Genes: 632245.3.425_55.peg

66. Diclofenac Acyl Glucuronide beta-glucuronidase  extracellular
   Diclofenac Acyl Glucuronide + H2O => Diclofenac + D-glucuronate + H+  (extracellular space)
   Genes: 632245.3.425_55.peg

67. Di-N-Desethylamiodarone Glucuronide Conjugate (DDEA_Glc) beta-glucuronidase  extracellular
   Di-N-Desethylamiodarone Glucuronide Conjugate (DDEA_Glc) + H2O => Di-N-Desethylamiodarone (DDEA) + D-glucuronate  (extracellular space)
   Genes: 632245.3.425_55.peg

68. Desmethylastemozole Glucuronide beta-glucuronidase  extracellular
   Desmethylastemozole Glucuronide + H2O => Desmethylastemizole + D-glucuronate  (extracellular space)
   Genes: 632245.3.425_55.peg

69. Cytidine Deaminase (Gemcitabine)
   Gemcitabine + H2O + H+ => 2,2-Difluorodeoxyuridine + Ammonium  (cytosol)
   Genes: 632245.3.1579.peg or 632245.3.1667.peg

70. Digoxin 16-Glucuronide beta-glucuronidase  extracellular
   Digoxin 16-Glucuronide + H2O => Digoxin + D-glucuronate + H+  (extracellular space)
   Genes: 632245.3.425_55.peg

71. Deleobuvir Glucuronide beta-glucuronidase  extracellular
   Deleobuvir Glucuronide + H2O => Deleobuvir + D-glucuronate + 2 H+  (extracellular space)
   Genes: 632245.3.425_55.peg

72. Donepezil Metabolite M11 beta-glucuronidase  extracellular
   Donepezil Metabolite M11 + H2O => 6-O-Desmethyldonepezil + D-glucuronate  (extracellular space)
   Genes: 632245.3.425_55.peg

73. Donepezil Metabolite M12 beta-glucuronidase  extracellular
   Donepezil Metabolite M12 + H2O => 5-O-Desmethyl Donepezil + D-glucuronate  (extracellular space)
   Genes: 632245.3.425_55.peg

74. Donepezil Metabolite M13 beta-glucuronidase  extracellular
   Donepezil Metabolite M13 + H2O => Donepezil Metabolite M9 + D-glucuronate  (extracellular space)
   Genes: 632245.3.425_55.peg

75. Donepezil Metabolite M14 beta-glucuronidase  extracellular
   Donepezil Metabolite M14 + H2O => Donepezil Metabolite M9 + D-glucuronate  (extracellular space)
   Genes: 632245.3.425_55.peg

76. Etravarine Dihydroxylated Glucuronide beta-glucuronidase  extracellular
   Etravarine Dihydroxylated Glucuronide + H2O => Etravarine Dihydroxylated (M4, M5, M6) + D-glucuronate + H+  (extracellular space)
   Genes: 632245.3.425_55.peg

77. Dihydroxyvoriconazole Glucuronide beta-glucuronidase  extracellular
   Dihydroxyvoriconazole Glucuronide + H2O => Dihydroxyvoriconazole + D-glucuronate + H+  (extracellular space)
   Genes: 632245.3.425_55.peg

78. Dextrorphan O-Glucuronide beta-glucuronidase  extracellular
   Dextrorphan O-Glucuronide + H2O => Dextrorphan + D-glucuronate + H+  (extracellular space)
   Genes: 632245.3.425_55.peg

79. Efavirenz Glucuronide beta-glucuronidase  extracellular
   Efavirenz Glucuronide + H2O => Efavirenz + D-glucuronate + H+  (extracellular space)
   Genes: 632245.3.425_55.peg

80. Eltrombopag Glucuronide (M2) beta-glucuronidase  extracellular
   Eltrombopag Glucuronide (M2) + H2O => Eltrombopag + D-glucuronate + H+  (extracellular space)
   Genes: 632245.3.425_55.peg

81. Eltrombopag M4 (Glucuronide Conjugate) beta-glucuronidase  extracellular
   Eltrombopag M4 (Glucuronide Conjugate) + H2O => D-glucuronate + H+ + Sb_Y (Intermediate Of M4)  (extracellular space)
   Genes: 632245.3.425_55.peg

82. Estradiol-17-glucuronide beta-glucuronidase  extracellular
   17beta-estradiol 3-glucosiduronic acid + H2O => Estradiol c + D-glucuronate + H+  (extracellular space)
   Genes: 632245.3.425_55.peg

83. Estriol-16-glucuronide beta-glucuronidase  extracellular
   16-Glucuronide-estriol + H2O => Estriol c + D-glucuronate + H+  (extracellular space)
   Genes: 632245.3.425_55.peg

84. Estrone-3-glucuronide beta-glucuronidase  extracellular
   estrone 3-glucosiduronic acid + H2O => Estrone cytosol + D-glucuronate + H+  (extracellular space)
   Genes: 632245.3.425_55.peg

85. Ezetimibe Glucuronide beta-glucuronidase  extracellular
   Ezetimibe Glucuronide + H2O => Ezetimibe + D-glucuronate  (extracellular space)
   Genes: 632245.3.425_55.peg

86. Cytosine Deaminase (5-Fluorocytosine)
   5-Fluorocytosine + H2O + H+ => 5-Fluorouracil + Ammonium  (cytosol)
   Genes: 632245.3.2788.peg

87. fluvstatin-glucuronide beta-glucuronidase  extracellular
   fluvstatin-glucuronide + H2O => fluvastatin + D-glucuronate  (extracellular space)
   Genes: 632245.3.425_55.peg

88. des-isopropyl-dihydro-fluvastatin-tetranor-glucuronide beta-glucuronidase  extracellular
   des-isopropyl-dihydro-fluvastatin-tetranor-glucuronide + H2O => des-isopropyl-dihydro-fluvastatin-tetranor + D-glucuronate  (extracellular space)
   Genes: 632245.3.425_55.peg

89. Galantamine Glucuronide beta-glucuronidase  extracellular
   Galantamine Glucuronide + H2O => D-glucuronate + Galantamine  (extracellular space)
   Genes: 632245.3.425_55.peg

90. Gemfibrozil 1-O-Beta-Glucuronide beta-glucuronidase  extracellular
   Gemfibrozil 1-O-Beta-Glucuronide + H2O => D-glucuronate + Gemfibrozil + H+  (extracellular space)
   Genes: 632245.3.425_55.peg

91. M3 Glucuronide beta-glucuronidase  extracellular
   M3 Glucuronide + H2O => D-glucuronate + Gemfibrozil M3 (Benzoic Acid Metabolite) + H+  (extracellular space)
   Genes: 632245.3.425_55.peg

92. M2 Glucuronide beta-glucuronidase  extracellular
   M2 Glucuronide + H2O => D-glucuronate + Gemfibrozil M2 (Benzyl Alcohol Metabolite) + H+  (extracellular space)
   Genes: 632245.3.425_55.peg

93. M1 Glucuronide beta-glucuronidase  extracellular
   M1 Glucuronide + H2O => D-glucuronate + Gemfibrozil M1 (4-Ring Hydroxylated Metabolite) + H+  (extracellular space)
   Genes: 632245.3.425_55.peg

94. glucuronide-thiomethyl-acetaminophen conjugate beta-glucuronidase  extracellular
   glucuronide-thiomethyl-acetaminophen conjugate + H2O => D-glucuronate + thiomethyl-conjugate-acetaminophen  (extracellular space)
   Genes: 632245.3.425_55.peg

95. Hesperetin 3 7-Diglucuronide beta-glucuronidase  extracellular
   H2O + Hesperetin 3,7-Diglucuronide => D-glucuronate + Hesperetin 7-O-Glucuronide (Aglycone Of Hesperidin)  (extracellular space)
   Genes: 632245.3.425_55.peg

96. Hesperetin 7-O-Glucuronide (Aglycone Of Hesperidin) beta-glucuronidase  extracellular
   H2O + Hesperetin 7-O-Glucuronide (Aglycone Of Hesperidin) => D-glucuronate + Hesperetin  (extracellular space)
   Genes: 632245.3.425_55.peg

97. Hesperetin 3 7-Diglucuronide beta-glucuronidase  extracellular
   H2O + Hesperetin 3,7-Diglucuronide => D-glucuronate + Hesperetin 3-O-Glucuronide (Aglycone Of Hesperidin)  (extracellular space)
   Genes: 632245.3.425_55.peg

98. Hesperetin 3-O-Glucuronide (Aglycone Of Hesperidin) beta-glucuronidase  extracellular
   H2O + Hesperetin 3-O-Glucuronide (Aglycone Of Hesperidin) => D-glucuronate + Hesperetin  (extracellular space)
   Genes: 632245.3.425_55.peg

99. Hesperetin 3-O-Glucuronide 7-Sulfate beta-glucuronidase  extracellular
   H2O + Hesperetin 3-O-Glucuronide 7-Sulfate => D-glucuronate + H+ + Hesperetin 7-O-Sulfate  (extracellular space)
   Genes: 632245.3.425_55.peg

100. Hesperetin 7-O-Glucuronide 3-Sulfate beta-glucuronidase  extracellular
   H2O + Hesperetin 7-O-Glucuronide 3-Sulfate => D-glucuronate + H+ + Hesperetin 3-O-Sulfate  (extracellular space)
   Genes: 632245.3.425_55.peg

101. ibuprofen acyl glucuronide beta-glucuronidase  extracellular
   H2O + ibuprofen acyl glucuronide => D-glucuronate + H+ + ibuprofen-S  (extracellular space)
   Genes: 632245.3.425_55.peg

102. Indomethacin Glucuronide beta-glucuronidase  extracellular
   H2O + Indomethacin Glucuronide => D-glucuronate + H+ + Indomethacin  (extracellular space)
   Genes: 632245.3.425_55.peg

103. Indanyl Glucuronide M1 beta-glucuronidase  extracellular
   H2O + Indanyl Glucuronide M1 => D-glucuronate + H+ + Indinavir  (extracellular space)
   Genes: 632245.3.425_55.peg

104. Isosorbide 5-Mononitrate 2-Beta-D-Glucuronide beta-glucuronidase  extracellular
   H2O + Isosorbide 5-Mononitrate 2-Beta-D-Glucuronide => D-glucuronate + Isosorbide 5-Mononitrate  (extracellular space)
   Genes: 632245.3.425_55.peg

105. Ketoprofen Glucuronide beta-glucuronidase  extracellular
   H2O + Ketoprofen Glucuronide => D-glucuronate + H+ + Ketoprofen (2-(3-Benzoylphenyl)Propionic Acid)  (extracellular space)
   Genes: 632245.3.425_55.peg

106. Losartan-N1-glucuronide beta-glucuronidase  extracellular
   H2O + Losartan-N1-glucuronide => D-glucuronate + H+ + Losartan  (extracellular space)
   Genes: 632245.3.425_55.peg

107. Losartan-M4 (glucuronide derivative) beta-glucuronidase  extracellular
   H2O + Losartan-M4 (glucuronide derivative) => D-glucuronate + H+ + Losartan-E3174/ losartan-M6  (extracellular space)
   Genes: 632245.3.425_55.peg

108. Losartan-N2-glucuronide / Losartan-M7 beta-glucuronidase  extracellular
   H2O + Losartan-N2-glucuronide / Losartan-M7 => D-glucuronate + H+ + Losartan  (extracellular space)
   Genes: 632245.3.425_55.peg

109. Midazolam-glucuronide beta-glucuronidase  extracellular
   H2O + Midazolam-Glucuronide => D-glucuronate + Midazolam  (extracellular space)
   Genes: 632245.3.425_55.peg

110. Midazolam Glucuronide beta-glucuronidase  extracellular
   H2O + Midazolam Glucuronide => D-glucuronate + Midazolam  (extracellular space)
   Genes: 632245.3.425_55.peg

111. Misonidazole Glucuronide beta-glucuronidase  extracellular
   H2O + Misonidazole Glucuronide => D-glucuronate + Misonidazole  (extracellular space)
   Genes: 632245.3.425_55.peg

112. Morphine 3-Glucuronide beta-glucuronidase  extracellular
   H2O + Morphine 3-Glucuronide => D-glucuronate + H+ + Morphine  (extracellular space)
   Genes: 632245.3.425_55.peg

113. Morphine 6-Glucuronide beta-glucuronidase  extracellular
   H2O + Morphine 6-Glucuronide => D-glucuronate + H+ + Morphine  (extracellular space)
   Genes: 632245.3.425_55.peg

114. Metronidazole Beta-D-Glucuronide beta-glucuronidase  extracellular
   H2O + Metronidazole Beta-D-Glucuronide => D-glucuronate + Metronidazole  (extracellular space)
   Genes: 632245.3.425_55.peg

115. Nisoldipine (M5) Glucuronide beta-glucuronidase  extracellular
   H2O + Nisoldipine (M5) Glucuronide => D-glucuronate + H+ + Nisoldipine (M5)  (extracellular space)
   Genes: 632245.3.425_55.peg

116. Norverapamil Glucuronide beta-glucuronidase  extracellular
   H2O + H+ + Norverapamil Glucuronide => D-glucuronate + Norverapamil  (extracellular space)
   Genes: 632245.3.425_55.peg

117. Nitrazepam Microbiota nitroreduction
   3 H+ + 3 NADPH + Nitrazepam, Benzalin, Neozepam <=> 7-Amino Nitrozepam + 2 H2O + 3 NADP+  (cytosol)
   Genes: 632245.3.3659.peg

118. N-Hydroxylated Phenacetin Glucuronide beta-glucuronidase  extracellular
   N-Hydroxylated Phenacetin Glucuronide + H2O => N-Hydroxylated Phenacetin + D-glucuronate  (extracellular space)
   Genes: 632245.3.425_55.peg

119. O-Desmethylepigalantamine Glucuronide beta-glucuronidase  extracellular
   H2O + O-Desmethylepigalantamine Glucuronide => D-glucuronate + O-Desmethylepigalantamine  (extracellular space)
   Genes: 632245.3.425_55.peg

120. O-Desmethylgalantamine Glucuronide beta-glucuronidase  extracellular
   H2O + O-Desmethylgalantamine Glucuronide => D-glucuronate + O-Desmethylgalantamine  (extracellular space)
   Genes: 632245.3.425_55.peg

121. Etravarine Monohydroxylated Glucuronide (M7) beta-glucuronidase  extracellular
   H2O + Etravarine Monohydroxylated Glucuronide (M7) => D-glucuronate + H+ + Etravarine Monohydroxylated (M1, M2, M3)  (extracellular space)
   Genes: 632245.3.425_55.peg

122. Phenobarbital O-Glucuronide beta-glucuronidase  extracellular
   H2O + Phenobarbital O-Glucuronide => D-glucuronate + P-Hydroxyphenobarbital  (extracellular space)
   Genes: 632245.3.425_55.peg

123. 3-(3-hydroxyphenyl)propionate glucuronide beta-glucuronidase  extracellular
   H2O + 3-(3-Hydroxyphenyl)Propionate Glucuronide => D-glucuronate + p-hydroxyphenylpropionic acid  (extracellular space)
   Genes: 632245.3.425_55.peg

124. Phenacetin Glucuronide beta-glucuronidase  extracellular
   H2O + Phenacetin Glucuronide => N-Hydroxylated Phenacetin + D-glucuronate  (extracellular space)
   Genes: 632245.3.425_55.peg

125. Probenecid Acyl Beta-D-Glucuronide beta-glucuronidase  extracellular
   H2O + Probenecid Acyl Beta-D-Glucuronide => D-glucuronate + H+ + Probenecid  (extracellular space)
   Genes: 632245.3.425_55.peg

126. Prontosil Glucuronide beta-glucuronidase  extracellular
   H2O + Prontosil Glucuronide => D-glucuronate + Prontosil  (extracellular space)
   Genes: 632245.3.425_55.peg

127. Propranolol Glucuronide beta-glucuronidase  extracellular
   H2O + Propranolol Glucuronide => D-glucuronate + Propranolol  (extracellular space)
   Genes: 632245.3.425_55.peg

128. Paroxetine Mii Glucuronide beta-glucuronidase  extracellular
   H2O + Paroxetine Mii Glucuronide => D-glucuronate + H+ + Paroxetine Mii  (extracellular space)
   Genes: 632245.3.425_55.peg

129. Paroxetine Mi Glucuronide beta-glucuronidase  extracellular
   H2O + Paroxetine Mi Glucuronide => D-glucuronate + H+ + Paroxetine Mi  (extracellular space)
   Genes: 632245.3.425_55.peg

130. pitavastatin-glucuronide beta-glucuronidase  extracellular
   2 H2O + pitavastatin-glucuronide => 2 D-glucuronate + 2 H+ + pitavastatin  (extracellular space)
   Genes: 632245.3.425_55.peg

131. pravastatin glucuronide beta-glucuronidase  extracellular
   H2O + pravastatin glucuronide => D-glucuronate + pravastatin  (extracellular space)
   Genes: 632245.3.425_55.peg

132. Lactam N-Glucuronide Of R406 beta-glucuronidase  extracellular
   H2O + Lactam N-Glucuronide Of R406 => D-glucuronate + H+ + R406  (extracellular space)
   Genes: 632245.3.425_55.peg

133. Glucuronide R529 beta-glucuronidase  extracellular
   H2O + Glucuronide R529 => D-glucuronate + H+ + R529  (extracellular space)
   Genes: 632245.3.425_55.peg

134. Regorafenib-glucuronide beta-glucuronidase  extracellular
   H2O + regorafenib-N-ß-glucuronide => D-glucuronate + H+ + Regorafenib  (extracellular space)
   Genes: 632245.3.425_55.peg

135. Repaglinide Acyl-Beta-D-Glucuronide beta-glucuronidase  extracellular
   H2O + Repaglinide Acyl-Beta-D-Glucuronide => D-glucuronate + H+ + Repaglinide  (extracellular space)
   Genes: 632245.3.425_55.peg

136. SKF 104557 Carbamyl Glucuronide beta-glucuronidase  extracellular
   H2O + SKF 104557 Carbamyl Glucuronide => CO2 + D-glucuronate + H+ + SKF 104557 (N-Despropyl Ropinirole)  (extracellular space)
   Genes: 632245.3.425_55.peg

137. SKF 96990 Glucuronide beta-glucuronidase  extracellular
   H2O + SKF 96990 Glucuronide => D-glucuronate + SKF 96990  (extracellular space)
   Genes: 632245.3.425_55.peg

138. SKF 89124 Glucuronide beta-glucuronidase  extracellular
   H2O + SKF 89124 Glucuronide => D-glucuronate + Hydroxy Ropinirole  (extracellular space)
   Genes: 632245.3.425_55.peg

139. rosuvastatin-glucuronide beta-glucuronidase  extracellular
   2 H2O + rosuvastatin-glucuronide => 2 D-glucuronate + 2 H+ + rosuvastatin  (extracellular space)
   Genes: 632245.3.425_55.peg

140. R-6-Hydroxywarfarin Glucuronate beta-glucuronidase  extracellular
   R-6-Hydroxywarfarin Glucuronate + H2O => R-6-Hydroxywarfarin + D-glucuronate + 2 H+  (extracellular space)
   Genes: 632245.3.425_55.peg

141. R-7-Hydroxy Warfarin Glucuronate beta-glucuronidase  extracellular
   R-7-Hydroxy Warfarin Glucuronate + H2O => R-7-Hydroxywarfarin + D-glucuronate + 2 H+  (extracellular space)
   Genes: 632245.3.425_55.peg

142. R-8-Hydroxywarfarin Glucuronate beta-glucuronidase  extracellular
   R-8-Hydroxywarfarin Glucuronate + H2O => R-8-Hydroxywarfarin + D-glucuronate + 2 H+  (extracellular space)
   Genes: 632245.3.425_55.peg

143. SCH 488128 beta-glucuronidase  extracellular
   H2O + SCH 488128 => Ezetimibe + D-glucuronate  (extracellular space)
   Genes: 632245.3.425_55.peg

144. SCH 57871 Glucuronide beta-glucuronidase  extracellular
   H2O + SCH 57871 Glucuronide => D-glucuronate + SCH 57871  (extracellular space)
   Genes: 632245.3.425_55.peg

145. Nw 1689 Acyl Glucuronide beta-glucuronidase  extracellular
   H2O + Nw 1689 Acyl Glucuronide => D-glucuronate + H+ + Nw 1689 (N-Dealkylated Safinamide)  (extracellular space)
   Genes: 632245.3.425_55.peg

146. Sulfathiazole Glucuronide beta-glucuronidase  extracellular
   H2O + Sulfathiazole Glucuronide => D-glucuronate + Sulfathiazole  (extracellular space)
   Genes: 632245.3.425_55.peg

147. simvastatin-acyl-glucuronide beta-glucuronidase  extracellular
   H2O + simvastatin-acyl-glucuronide => D-glucuronate + H+ + simvastatin dihydroxy acid form  (extracellular space)
   Genes: 632245.3.425_55.peg

148. 2-Sulfamoylacetylphenol Glucuronide beta-glucuronidase  extracellular
   H2O + 2-Sulfamoylacetylphenol Glucuronide => D-glucuronate + H+ + 2-Sulfamoylacetylphenol  (extracellular space)
   Genes: 632245.3.425_55.peg

149. SN38 glucuronide beta-glucuronidase  extracellular
   H2O + SN38 glucuronide => D-glucuronate + H+ + SN-38  (extracellular space)
   Genes: 632245.3.425_55.peg

150. Sulfinpyrazone Glucuronide beta-glucuronidase  extracellular
   H2O + Sulfinpyrazone Glucuronide => D-glucuronate + Sulfinpyrazone  (extracellular space)
   Genes: 632245.3.425_55.peg

151. Sulfinpyrazone Sulfone Glucuronide beta-glucuronidase  extracellular
   H2O + Sulfinpyrazone Sulfone Glucuronide => D-glucuronate + Sulfinpyrazone Sulfone  (extracellular space)
   Genes: 632245.3.425_55.peg

152. Sitagliptin M3 (Ether Glucuronide Conjugate Of A Hydroxylated Derivative) beta-glucuronidase  extracellular
   H2O + Sitagliptin M3 (Ether Glucuronide Conjugate Of A Hydroxylated Derivative) => D-glucuronate + Sitagliptin  (extracellular space)
   Genes: 632245.3.425_55.peg

153. Sitagliptin M4 (N-Carbomyl Glucuronide Conjugate) beta-glucuronidase  extracellular
   H2O + H+ + Sitagliptin M4 (N-Carbomyl Glucuronide Conjugate) => CO2 + D-glucuronate + Sitagliptin  (extracellular space)
   Genes: 632245.3.425_55.peg

154. S-4-Hydroxywarfarin Glucuronate beta-glucuronidase  extracellular
   S-4-Hydroxywarfarin Glucuronate + H2O => S-4-Hydroxywarfarin + D-glucuronate + 2 H+  (extracellular space)
   Genes: 632245.3.425_55.peg

155. S-6-Hydroxywarfarin Glucuronate beta-glucuronidase  extracellular
   S-6-Hydroxywarfarin Glucuronate + H2O => S-6-Hydroxywarfarin + D-glucuronate + 2 H+  (extracellular space)
   Genes: 632245.3.425_55.peg

156. N-(2-Methyl-3-Chlorophenyl)-Anthranilic Acid beta-glucuronidase  extracellular
   H2O + N-(2-Methyl-3-Chlorophenyl)-Anthranilic Acid => D-glucuronate + H+ + Tolfenamic Acid  (extracellular space)
   Genes: 632245.3.425_55.peg

157. Troglitazone Glucuronide beta-glucuronidase  extracellular
   H2O + Troglitazone Glucuronide => D-glucuronate + Troglitazone  (extracellular space)
   Genes: 632245.3.425_55.peg

158. N-(2-Hydroxymethyl-3-Chlorophenyl)-Anthranilic Acid beta-glucuronidase  extracellular
   H2O + N-(2-Hydroxymethyl-3-Chlorophenyl)-Anthranilic Acid => D-glucuronate + H+ + Tolfenamic Acid 2  (extracellular space)
   Genes: 632245.3.425_55.peg

159. N-(2-Hydroxymethyl-3-Chloro-4-Hydroxyphenyl)-Anthranilic Acid beta-glucuronidase  extracellular
   H2O + N-(2-Hydroxymethyl-3-Chloro-4-Hydroxyphenyl)-Anthranilic Acid => D-glucuronate + H+ + Tolfenamic Acid 2A  (extracellular space)
   Genes: 632245.3.425_55.peg

160. N-(2-Formyl-3-Chlorophenyl) Anthranilic Acid beta-glucuronidase  extracellular
   H2O + N-(2-Formyl-3-Chlorophenyl) Anthranilic Acid => D-glucuronate + H+ + Tolfenamic Acid 3  (extracellular space)
   Genes: 632245.3.425_55.peg

161. Tolfenamic Acid M4A beta-glucuronidase  extracellular
   H2O + Tolfenamic Acid M4A => D-glucuronate + H+ + Tolfenamic Acid 1A  (extracellular space)
   Genes: 632245.3.425_55.peg

162. N-(2-Methyl-3- Chloro-4-Hydroxyphenyl)-Anthranilic Acid beta-glucuronidase  extracellular
   H2O + N-(2-Methyl-3- Chloro-4-Hydroxyphenyl)-Anthranilic Acid => D-glucuronate + H+ + Tolfenamic Acid 1A  (extracellular space)
   Genes: 632245.3.425_55.peg

163. Tolfenamic Acid M5A beta-glucuronidase  extracellular
   H2O + Tolfenamic Acid M5A => D-glucuronate + Tolfenamic Acid 1B  (extracellular space)
   Genes: 632245.3.425_55.peg

164. Tolfenamic Acid M5B beta-glucuronidase  extracellular
   H2O + Tolfenamic Acid M5B => D-glucuronate + N-(2-Methyl-3-Chloro-5-Hydroxyphenyl)-Anthranilic Acid  (extracellular space)
   Genes: 632245.3.425_55.peg

165. N-(2-Methyl-3-Chloro-5-Hydroxyphenyl)-Anthranilic Acid beta-glucuronidase  extracellular
   H2O + N-(2-Methyl-3-Chloro-5-Hydroxyphenyl)-Anthranilic Acid => D-glucuronate + H+ + Tolfenamic Acid 1B  (extracellular space)
   Genes: 632245.3.425_55.peg

166. N-(2-Carboxy-3-Chlorophenyl)-Anthranilic Acid beta-glucuronidase  extracellular
   H2O + N-(2-Carboxy-3-Chlorophenyl)-Anthranilic Acid => D-glucuronate + H+ + Tolfenamic Acid 4  (extracellular space)
   Genes: 632245.3.425_55.peg

167. N-(2-Methyl-3-Chloro-4-Metoxyphenyl)-Anthranilic Acid beta-glucuronidase  extracellular
   H2O + N-(2-Methyl-3-Chloro-4-Metoxyphenyl)-Anthranilic Acid => D-glucuronate + H+ + Tolfenamic Acid 1X  (extracellular space)
   Genes: 632245.3.425_55.peg

168. Telmisartan Glucuronide beta-glucuronidase  extracellular
   H2O + Telmisartan Glucuronide => D-glucuronate + H+ + Telmisartan  (extracellular space)
   Genes: 632245.3.425_55.peg

169. Tolcapone N-Acetyl Amino Glucuronide beta-glucuronidase  extracellular
   H2O + Tolcapone N-Acetyl Amino Glucuronide => D-glucuronate + Tolcapone N-Acetyl Amino Metabolite  (extracellular space)
   Genes: 632245.3.425_55.peg

170. Tolcapone Amine Glucuronide beta-glucuronidase  extracellular
   H2O + Tolcapone Amine Glucuronide => D-glucuronate + Tolcapone Amine Derivative  (extracellular space)
   Genes: 632245.3.425_55.peg

171. Tolcapone 3-Beta-D-Glucuronide beta-glucuronidase  extracellular
   H2O + Tolcapone 3-Beta-D-Glucuronide => D-glucuronate + Tolcapone  (extracellular space)
   Genes: 632245.3.425_55.peg

172. Tempol 1-O-Glucuronide And 4-O-Glucoside beta-glucuronidase  extracellular
   H2O + Tempol 1-O-Glucuronide And 4-O-Glucoside => D-glucuronate + H+ + Tempol 4-O-Glucoside  (extracellular space)
   Genes: 632245.3.425_55.peg

173. Tempol 4-O-Glucuronide beta-glucuronidase  extracellular
   H2O + Tempol 4-O-Glucuronide => D-glucuronate + H+ + Tempol Hydroxylamine  (extracellular space)
   Genes: 632245.3.425_55.peg

174. thiomethyl-sulphoxide-acetaminophen-glucuronide beta-glucuronidase  extracellular
   H2O + thiomethyl-sulphoxide-acetaminophen-glucuronide => D-glucuronate + thiomethyl-sulphoxide-conjugate-acetaminophen  (extracellular space)
   Genes: 632245.3.425_55.peg

175. Eltrombopag M3 (Glucuronide Conjugate) beta-glucuronidase  extracellular
   2 S-Adenosyl-L-homocysteine [cytosol] + Eltrombopag M3 (Glucuronide Conjugate) [extracellular space] + 4 H+ [cytosol] + 2 NADH [cytosol] => 2 S-Adenosyl-L-methionine [cytosol] + D-glucuronate [extracellular space] + 2 NAD+ [cytosol] + Sb-611855 (Intermediate Of M3) [extracellular space]
   Genes: 632245.3.425_55.peg

176. glucuronide-conjugate of 3-methoxy-acetaminophen beta-glucuronidase  extracellular
   S-Adenosyl-L-methionine [cytosol] + glucuronide-conjugate of 3-methoxy-acetaminophen [extracellular space] + H2O [extracellular space] => 3-methoxy-acetaminophen [extracellular space] + S-Adenosyl-L-homocysteine [cytosol] + D-glucuronate [extracellular space] + H+ [extracellular space]
   Genes: 632245.3.425_55.peg

Subsystem: Drug metabolism